Limonene and pinene degradation in Listeria monocytogenes serotype 1/2a str. 10-0933
Subsystem of 1196169.3 (emmamglass/PATHGENN), a genome-scale metabolic model of Listeria monocytogenes serotype 1/2a str. 10-0933. It holds 6 reactions and 5 genes.
The model file names no subsystems; reactions are grouped by the subsystem or pathway that their identifiers have in BiGG, VMH, KEGG or MetaCyc, so a group may be only a fragment of its pathway.
Gene identifiers with a prefix, such as thaa:CFI11_01855, appear to be sequence matches in KEGG and can belong to other species.

1. limonene,NADPH:oxygen oxidoreductase (rxn16230_c), EC 1.14.13.107
   O2 + (+)-Limonene + NADPH + H+ → Limonene oxide + H2O + NADP  (cytosol)
   Genes: thaa:CFI11_01855

2. (S)-limonene,NADH:oxygen oxidoreductase (rxn16222_c), EC 1.14.13.107
   Limonene + NADH + O2 + H+ → (4S)-Limonene-1,2-epoxide + H2O + NAD  (cytosol)
   Genes: thaa:CFI11_01855

3. Limonene 1,2-Monooxygenase (rxn04264_c), EC 1.14.13.107
   NADH + O2 + H+ + (+)-Limonene → H2O + NAD + Limonene oxide  (cytosol)
   Genes: thaa:CFI11_01855

4. (S)-limonene,NADPH:oxygen oxidoreductase (rxn16226_c), EC 1.14.13.107
   NADPH + O2 + H+ + Limonene → H2O + NADP + (4S)-Limonene-1,2-epoxide  (cytosol)
   Genes: thaa:CFI11_01855

5. Perillyl-alcohol:NAD+ oxidoreductase (rxn02772_c), EC 1.1.1.144
   Perillyl alcohol + NAD ⇌ Perillaldehyde + NADH + H+  (cytosol)
   Genes: ag:AAC25032

6. 4-isopropenyl-7-methyloxepan-2-one lactonohydrolase (rxn14136_c), EC 3.1.1.83
   (4S,7R)-4-Isopropenyl-7-methyl-2-oxo-oxepanone + H2O → (3S)-6-Hydroxy-3-isopropenyl-heptanoate + H+  (cytosol)
   Genes: dsu:Dsui_1821 or brc:BCCGELA001_30945 or lmoi:VV02_16325

Genes: thaa:CFI11_01855, ag:AAC25032, dsu:Dsui_1821, brc:BCCGELA001_30945, lmoi:VV02_16325